Nucleotide salvage pathway in Staphylococcus aureus PPUKM 332 2009
Subsystem of AGORA2 Staphylococcus aureus PPUKM 332 2009, a genome-scale metabolic model of Staphylococcus aureus PPUKM 332 2009, version 2.01. It holds 4 reactions and 4 genes.

reaction | equation | compartment | EC | gene rule | PMID
Adenine Phosphoribosyltransferase | Adenine + 5-Phospho-alpha-D-ribose 1-diphosphate → AMP + Diphosphate | cytosol | 2.4.2.7, 2.4.2.8 | C767_RS0108540 | -
Guanine Phosphoribosyltransferase | Guanine + 5-Phospho-alpha-D-ribose 1-diphosphate → GMP + Diphosphate | cytosol | 2.4.2.22, 2.4.2.7, 2.4.2.8 | C767_RS0102760 | -
Hypoxanthine Phosphoribosyltransferase (Hypoxanthine) | Hypoxanthine + 5-Phospho-alpha-D-ribose 1-diphosphate → IMP + Diphosphate | cytosol | 2.4.2.8 | C767_RS0102760 | -
uracil phosphoribosyltransferase | 5-Phospho-alpha-D-ribose 1-diphosphate + uracil → Diphosphate + UMP | cytosol | 2.4.2.9 | (C767_RS0106055 or C767_RS0111615) and C767_RS0106055 | -

Genes: C767_RS0108540, C767_RS0102760, C767_RS0106055, C767_RS0111615